Nucleotide sugar metabolism in Streptococcus mutans SM1
Subsystem of AGORA2 Streptococcus mutans SM1, a genome-scale metabolic model of Streptococcus mutans SM1, version 2.01. It holds 4 reactions and 8 genes.

reaction | equation | compartment | EC | gene rule | PMID
CDP-3,6-dideoxy-D-glucose 2-epimerase | CDP-3,6-dideoxy-D-glucose ⇌ CDP-3,6-dideoxy-D-mannose | cytosol | - | SMU98_RS03290 or wecB | -
Glucose-1-Phosphate Thymidylyltransferase | dTTP + D-Glucose 1-phosphate + H+ → dTDP-glucose(2-) + Diphosphate | cytosol | 2.7.7.24 | SMU98_RS03390 or rfbA | -
DTDPglucose 4, 6-Dehydratase | dTDP-glucose(2-) → dTDP-4-dehydro-6-deoxy-alpha-D-glucose(2-) + H2O | cytosol | 4.2.1.46 | WP_002276128.1 or SMU98_RS03375 | -
ATP:D-ribose-5-phosphate 1-phosphotransferase | ATP + alpha-D-Ribose 5-phosphate ⇌ ADP + H+ + D-Ribose 1,5-bisphosphate | cytosol | - | WP_002262254.1 or SMU98_RS06425 | -